Organism: Saccharomyces cerevisiae S288C
Source: YMDB

Metabolites:
Coenzyme A; Glycerol 3-phosphate; Pyrophosphate; LPA(16:0/0:0); Cytidine triphosphate; Palmityl-CoA; Dihydroxyacetone phosphate; Cytidine monophosphate; NADPH; NADP; hexadec-2-enoyl-CoA; palmitoyl-CoA; hydron; water; phosphate; PA(16:0/16:1(9Z)); CL(14:1(11Z)/14:1(9Z)/16:1(11Z)/18:0); 1-MLCL(0:0/16:0/16:0/16:0); 2-MLCL(16:0/16:0/16:0/0:0); CDP-DG(14:1(11Z)/14:1(9Z)); CDP-DG(16:1(11Z)/18:0); PA(14:1(11Z)/14:1(9Z)); PGP(16:0/16:0); PG(16:0/16:0); Glycerone phosphate

Pathway: Cardiolipin Biosynthesis CL(14:1(11Z)/14:1(9Z)/16:1(11Z)/18:0) (PW009589)